Tyrosine metabolism in Acinetobacter baumannii AB405E4
Subsystem of AGORA2 Acinetobacter baumannii AB405E4, a genome-scale metabolic model of Acinetobacter baumannii AB405E4, version 2.01. It holds 9 reactions and 14 genes.

1. 5 carboxymethyl 2 hydroxymuconate delta isomerase, EC 5.3.3.10
   5-Carboxymethyl-2-hydroxymuconate <=> 5-Carboxy-2-oxohept-3-enedioate  (cytosol)
   Genes: B822_RS0115305
   MetaNetX MNXR81415

2. Arogenate dehydrogenase (NAD+), EC 1.3.1.43
   L-Arogenate + NAD+ <=> CO2 + NADH + L-tyrosine  (cytosol)
   Genes: 1222033.3.538_23.peg
   MetaNetX MNXR7251

3. Tyrosine Transaminase, EC 2.6.1.1, 2.6.1.5, 2.6.1.57, 2.6.1.9
   2-Oxoglutarate + L-tyrosine <=> 3-(4-hydroxyphenyl)pyruvate + L-glutamate  (cytosol)
   Genes: 1222033.3.1254_21.peg or 1222033.3.1428_21.peg or 1222033.3.1952_20.peg or 1222033.3.2056_21.peg or 1222033.3.2910_16.peg or 1222033.3.3335_21.peg or 1222033.3.518_21.peg or 1222033.3.725_21.peg or 1222033.3.742_21.peg
   KEGG R00734; MetaNetX MNXR105000

4. 4-Hydroxyphenylpyruvate:Oxygen Oxidoreductase, EC 1.13.11.27
   3-(4-hydroxyphenyl)pyruvate + O2 => CO2 + homogentisate  (cytosol)
   Genes: B822_RS0110655
   Rhea 16192; KEGG R02521; MetaNetX MNXR94843

5. indolepyruvate ferredoxin oxidoreductase (hydroxyphenylpyvurate), EC 1.2.7.8
   3-(4-hydroxyphenyl)pyruvate + CoA + Oxidized ferredoxin + H+ <=> CO2 + Reduced ferredoxin + 4-Hydroxyphenylacetyl-CoA  (cytosol)

6. phenylacetate-CoA ligase (hydroxyphenylacetate), EC 6.2.1.-
   4-hydroxyphenylacetate + ATP + CoA <=> AMP + 4-Hydroxyphenylacetyl-CoA + Diphosphate  (cytosol)

7. prephenate dehydrogenase, EC 1.3.1.12
   NAD+ + Prephenate => 3-(4-hydroxyphenyl)pyruvate + CO2 + NADH  (cytosol)
   Genes: 1222033.3.538_23.peg
   MetaNetX MNXR4402

8. PrephenateNADP+ oxidoreductase(decarboxylating), EC 1.3.1.13
   NADP+ + Prephenate => 3-(4-hydroxyphenyl)pyruvate + CO2 + NADPH  (cytosol)
   Genes: B822_RS0102685
   MetaNetX MNXR4403

9. Tyramine:Oxygen Oxidoreductase (Deaminating) (Flavin-Containing) (Cytosol), EC 1.4.3.21, 1.4.3.4, 1.4.9.2, 1.4.99.4
   H2O + O2 + Tyramine => (4-hydroxyphenyl)acetaldehyde + Hydrogen peroxide + Ammonium  (cytosol)
   Genes: B822_RS0108645
   KEGG R02382; MetaNetX MNXR104996